incomplete reductive TCA cycle in an organism or community that the file does not name
Subsystem of GCA_000297775.1 (dienerlab/2026_strain_course), a genome-scale metabolic model of an organism or community that the file does not name. It holds 10 reactions and 5 genes.

reaction | equation | compartment | EC | gene rule | PMID
rxn00248_c0: (S)-malate:NAD+ oxidoreductase | NAD + L-Malate <-> H+ + NADH + Oxaloacetate | cytosol | 1.1.1.37 | JH815515_1_273 | -
rxn00799_c0: (S)-malate hydro-lyase (fumarate-forming) | L-Malate <-> H2O + Fumarate | cytosol | 4.2.1.2 | JH815513_1_303 or JH815514_1_7 | -
rxn08527_c0: fumarate reductase | Fumarate + Menaquinol 8 -> Succinate + Menaquinone 8 | cytosol | 1.3.5.1 | JH815513_1_304 or JH815513_1_305 | -
rxn09272_c0: fumarate reductase complex (i.e. FRD, involved in anaerobic respiration, repressed in aerobic respiration) | Succinate + Ubiquinone-8 -> Fumarate + Ubiquinol-8 | cytosol | 1.3.5.1 | JH815513_1_304 or JH815513_1_305 | -
rxn08528_c0: fumarate reductase | Fumarate + 2-Demethylmenaquinol 8 -> Succinate + 2-Demethylmenaquinone 8 | cytosol | 1.3.5.1 | JH815513_1_304 or JH815513_1_305 | -
rxn09417_c0: Succinic dehydrogenase | Succinate + Ubiquinone-6 -> Fumarate + Ubiquinol-6 | cytosol | 1.3.5.1 | JH815513_1_304 or JH815513_1_305 | -
rxn10619_c0: fumarate reductase | Fumarate + Menaquinol6 -> Succinate + Menaquinone6 | cytosol | 1.3.5.1 | JH815513_1_304 or JH815513_1_305 | -
rxn13706_c0: succinate dehydrogenase (menaquinol 7:0 proton) | Fumarate [cytosol] + mql7 [extracellular space] <-> Succinate [cytosol] + Menaquinone 7 [extracellular space] | several | 1.3.5.1 | JH815513_1_304 or JH815513_1_305 | -
rxn13707_c0: succinate dehydrogenase (methylmenaquinol 7: 0proton) | Fumarate [cytosol] + methymenaquinol 7 [extracellular space] -> Succinate [cytosol] + methylmenaquinone 7 [extracellular space] | several | 1.3.5.1 | JH815513_1_304 or JH815513_1_305 | -
rxn02459_c0: 3-(3,5-Diiodo-4-hydroxyphenyl)lactate:NAD+ oxidoreductase | NAD + 3-(3,5-Diiodo-4-hydroxyphenyl)lactate <-> H+ + NADH + 3,5-Diiodo-4-hydroxyphenylpyruvate | cytosol | 1.1.1.37 | JH815515_1_273 | -

Genes: JH815515_1_273, JH815513_1_303, JH815514_1_7, JH815513_1_304, JH815513_1_305